GCA_900447045.1 (dienerlab/2026_strain_course): pyrimidine deoxyribonucleosides degradation
Organism: an organism or community that the file does not name
13 reactions and 3 genes.

1. thymidine:phosphate deoxy-alpha-D-ribosyltransferase, EC 2.4.2.2, 2.4.2.4
   Phosphate + Thymidine ⇌ Thymine + deoxyribose-1-phosphate  (cytosol)
   Genes: UAWH01000018_1_123

2. Deoxyguanosine:orthophosphate ribosyltransferase, EC 2.4.2.2, 2.4.2.4
   Phosphate + Deoxyguanosine ⇌ Guanine + deoxyribose-1-phosphate  (cytosol)
   Genes: UAWH01000005_1_197 or UAWH01000017_1_35 or UAWH01000018_1_123

3. deoxyuridine:orthophosphate 2-deoxy-D-ribosyltransferase, EC 2.4.2.2, 2.4.2.4
   Phosphate + Deoxyuridine ⇌ Uracil + deoxyribose-1-phosphate  (cytosol)
   Genes: UAWH01000005_1_197 or UAWH01000017_1_35 or UAWH01000018_1_123

4. Uridine:phosphate alpha-D-ribosyltransferase, EC 2.4.2.2, 2.4.2.4
   Phosphate + Uridine ⇌ Uracil + Ribose 1-phosphate  (cytosol)
   Genes: UAWH01000018_1_123

5. Cytidine:orthophosphate alpha-D-ribosyltransferase, EC 2.4.2.2, 2.4.2.4
   Phosphate + Cytidine ⇌ Cytosine + Ribose 1-phosphate  (cytosol)
   Genes: UAWH01000018_1_123

6. 5-fluorouridine:phosphate alpha-D-ribosyltransferase, EC 2.4.2.3, 2.4.2.2
   Ribose 1-phosphate + 5-FU ⇌ Phosphate + 5-Fluorouridine  (cytosol)
   Genes: UAWH01000018_1_123

7. Deoxyinosine:orthophosphate ribosyltransferase, EC 2.4.2.2, 2.4.2.4
   Phosphate + Deoxyinosine ⇌ HYXN + deoxyribose-1-phosphate  (cytosol)
   Genes: UAWH01000005_1_197 or UAWH01000017_1_35 or UAWH01000018_1_123

8. 5-fluorodeoxyuridine:phosphate deoxy-alpha-D-ribosyltransferase, EC 2.4.2.2, 2.4.2.4
   deoxyribose-1-phosphate + 5-FU ⇌ Phosphate + Floxuridine  (cytosol)
   Genes: UAWH01000018_1_123

9. Cytidine aminohydrolase, EC 3.5.4.5
   H2O + H+ + Cytidine → NH3 + Uridine  (cytosol)

10. Pyrimidine-nucleoside:orthophosphate alpha-D-ribosyltransferase, EC 2.4.2.2, 2.4.2.4
   Phosphate + N-D-Ribosylpyrimidine → H+ + Ribose 1-phosphate + Pyrimidine  (cytosol)
   Genes: UAWH01000018_1_123

11. Deoxycytidine aminohydrolase, EC 3.5.4.5
   H2O + H+ + Deoxycytidine → NH3 + Deoxyuridine  (cytosol)

12. 5'-deoxy-5-fluorocytidine aminohydrolase, EC 3.5.4.5
   H2O + H+ + 5'-Deoxy-5-fluorocytidine → NH3 + Doxifluridine  (cytosol)

13. 5'-deoxy-5-fluorouridine:phosphate deoxy-alpha-D-ribosyltransferase, EC 2.4.2.2, 2.4.2.4
   Phosphate + Doxifluridine ⇌ 5-FU + 5-Deoxyribose-1-phosphate  (cytosol)
   Genes: UAWH01000018_1_123